EMBL GEMs Propionibacterium humerusii P08: Oxidative Phosphorylation
Organism: Propionibacterium humerusii P08
22 reactions and 32 genes.
The model file names no subsystems; reactions are grouped by the subsystem or pathway that their identifiers have in BiGG, VMH, KEGG or MetaCyc, so a group may be only a fragment of its pathway.

1. Calcium transport via ABC system (CA2abc), EC 3.6.3.8
   ATP [cytosol] + H2O [cytosol] + Calcium [extracellular space] -> ADP [cytosol] + Calcium [cytosol] + H+ [cytosol] + Phosphate [cytosol]

2. Cytochrome oxidase bd (ubiquinol-8: 2 protons) (CYTBD)
   2 H+ [cytosol] + 0.5 O2 [cytosol] + Ubiquinol-8 [cytosol] -> H2O [cytosol] + Ubiquinone-8 [cytosol] + 2 H+ [extracellular space]
   Genes: cydB and cydC and K6J76_RS00860 and WP_081414952.1

3. Glycerol-3-phosphate dehydrogenase (ubiquinone-8) (G3PD5)
   Glycerol 3-phosphate + Ubiquinone-8 -> Dihydroxyacetone phosphate + Ubiquinol-8  (cytosol)
   Genes: (K6J76_RS11640 and glpB) or (K6J76_RS11640 and glpB and glpA)

4. L-Lactate dehydrogenase (ubiquinone) (L_LACD2), EC 1.1.2.3
   L-Lactate + Ubiquinone-8 -> Pyruvate + Ubiquinol-8  (cytosol)
   Genes: K6J76_RS00820 and K6J76_RS00815 and K6J76_RS00810

5. Pyruvate oxidase (POX)
   H2O + Pyruvate + Ubiquinone-8 -> Acetate + CO2 + Ubiquinol-8  (cytosol)
   Genes: WP_002527135.1

6. NADH dehydrogenase (ubiquinone-8 ) (NADH5)
   H+ + NADH + Ubiquinone-8 -> NAD+ + Ubiquinol-8  (cytosol)
   Genes: K6J76_RS00730

7. NADPH Quinone Reductase (Ubiquinone-8) (NADPHQR2)
   H+ + NADPH + Ubiquinone-8 -> NADP+ + Ubiquinol-8  (cytosol)
   Genes: K6J76_RS11605

8. NAD transhydrogenase (NADTRHD), EC 1.6.1.3
   NAD+ + NADPH -> NADH + NADP+  (cytosol)
   Genes: K6J76_RS08125 and WP_040695174.1

9. Nitrate reductase (Ubiquinol-8) (NO3R1)
   2 H+ [cytosol] + Nitrate [cytosol] + Ubiquinol-8 [cytosol] -> H2O [cytosol] + Nitrite [cytosol] + Ubiquinone-8 [cytosol] + 2 H+ [extracellular space]
   Genes: narI and narJ and K6J76_RS02690 and narH

10. QRr
   H+ + NADPH + Ubiquinone -> NADP+ + Ubiquinol  (cytosol)
   Genes: K6J76_RS11365

11. NAD(P) transhydrogenase (THD2), EC 1.6.1.1
   NADH [cytosol] + NADP+ [cytosol] + 2 H+ [extracellular space] -> 2 H+ [cytosol] + NAD+ [cytosol] + NADPH [cytosol]
   Genes: K6J76_RS08125 and WP_040695174.1

12. NAD(P) transhydrogenase (periplasm) (THD2pp), EC 1.6.1.1
   NADH [cytosol] + NADP+ [cytosol] + 2 H+ [periplasm] -> 2 H+ [cytosol] + NAD+ [cytosol] + NADPH [cytosol]
   Genes: K6J76_RS08125 and WP_040695174.1

13. Thioredoxin reductase (NADPH) (TRDR), EC 1.8.1.9
   H+ + NADPH + Oxidized thioredoxin -> NADP+ + Reduced thioredoxin  (cytosol)
   Genes: K6J76_RS05665 or trxB or trxA or K6J76_RS01105 or ahpF

14. CYO1a
   2 H+ [cytosol] + 2 Ferricytochrome c [cytosol] + Ubiquinol [cytosol] -> 2 H+ [extracellular space] + 2 Ferrocytochrome c C42H53FeN8O6S2 [cytosol] + Ubiquinone [cytosol]
   Genes: qcrC and qcrA and WP_007433643.1

15. CYO1b
   0.5 O2 + 2 Ferrocytochrome c C42H53FeN8O6S2 -> H2O + 2 Ferricytochrome c  (cytosol)
   Genes: WP_002527063.1 and WP_002527698.1 and ctaD and WP_002527712.1

16. Glycerol-3-phosphate dehydrogenase (menaquinone-8) (G3PD6)
   Glycerol 3-phosphate + Menaquinone 8 -> Dihydroxyacetone phosphate + Menaquinol 8  (cytosol)
   Genes: (K6J76_RS11640 and glpB) or (K6J76_RS11640 and glpB and glpA)

17. Nitrate reductase (Menaquinol-8) (NO3R2)
   2 H+ [cytosol] + Menaquinol 8 [cytosol] + Nitrate [cytosol] -> H2O [cytosol] + Menaquinone 8 [cytosol] + Nitrite [cytosol] + 2 H+ [extracellular space]
   Genes: narI and narJ and K6J76_RS02690 and narH

18. L-Lactate dehydrogenase (menaquinone) (L_LACD3), EC 1.1.2.3
   L-Lactate + Menaquinone 8 -> Menaquinol 8 + Pyruvate  (cytosol)
   Genes: K6J76_RS00820 and K6J76_RS00815 and K6J76_RS00810

19. NADH dehydrogenase (menaquinone-8 & 0 protons) (NADH10)
   H+ + Menaquinone 8 + NADH -> Menaquinol 8 + NAD+  (cytosol)
   Genes: K6J76_RS00730

20. Glycerol-3-phosphate dehydrogenase (demethylmenaquinone-8) (G3PD7), EC 1.1.99.5
   2-Demethylmenaquinone 8 + Glycerol 3-phosphate -> 2-Demethylmenaquinol 8 + Dihydroxyacetone phosphate  (cytosol)
   Genes: (K6J76_RS11640 and glpB) or (K6J76_RS11640 and glpB and glpA)

21. Trimethylamine N-oxide reductase (demethylmenaquinol 8) (TMAOR2e)
   2-Demethylmenaquinol 8 [cytosol] + H+ [extracellular space] + Trimethylamine N-oxide [extracellular space] -> 2-Demethylmenaquinone 8 [cytosol] + H2O [extracellular space] + Trimethylamine [extracellular space]

22. NADH dehydrogenase (demethylmenaquinone-8 & 0 protons) (NADH9)
   2-Demethylmenaquinone 8 + H+ + NADH -> 2-Demethylmenaquinol 8 + NAD+  (cytosol)
   Genes: K6J76_RS00730